AGORA2 Streptococcus pneumoniae GA13856: Squalene and cholesterol synthesis
Organism: Streptococcus pneumoniae GA13856
5 reactions and 5 genes.

- CoA + H+ + Hydroxymethylglutaryl-CoA <-> Acetoacetyl-CoA + Acetyl-CoA + H2O in the cytosol. Hydroxymethylglutaryl CoA synthase (EC 2.3.3.10), encoded by SPAR34_RS10730.
- ATP + (R)-mevalonate -> (R)-5-phosphonatomevalonate(3-) + ADP + H+ in the cytosol. Mevalonate Kinase (ATP) Cytosol, encoded by SPAR34_RS04805.
- (R)-5-phosphonatomevalonate(3-) + ATP -> (R)-5-Diphosphomevalonate + ADP in the cytosol. Phosphomevalonate Kinase, Cytosol, encoded by SPAR34_RS04815.
- (R)-5-Diphosphomevalonate + ATP -> ADP + CO2 + Isopentenyl diphosphate + phosphate in the cytosol. Diphosphomevalonate Decarboxylase, Cytosol, encoded by SPAR34_RS04810.
- Isopentenyl diphosphate <-> Dimethylallyl diphosphate in the cytosol. Isopentenyl-Diphosphate D-Isomerase (EC 5.3.3.2), encoded by SPAR34_RS04820.